Metabolic pathways - Kineococcus radiotolerans (part 5 of 7)
KEGG pathway kra01100
Organism: Kineococcus radiotolerans (Prokaryotes > Bacteria > Actinomycetota > Kineococcus)
Derived from the reference map by orthology, which does not show that the pathway is active here.

## Further reactions
Glycolipid 4 <=> Glycolipid 5. UDP-alpha-D-galactofuranose + Glycolipid 4 <=> UDP + Glycolipid 5 (R12080, EC 2.4.1.288). Catalysed by galactofuranosylgalactofuranosylrhamnosyl-N-acetylglucosaminyl-diphospho-decaprenol beta-1,5/1,6-galactofuranosyltransferase: Krad_3887.
1D-myo-Inositol 3-phosphate <=> myo-Inositol. 1D-myo-Inositol 3-phosphate + H2O <=> myo-Inositol + Orthophosphate (R01187, EC 3.1.3.25). Catalysed by myo-inositol-1(or 4)-monophosphatase: Krad_1553, Krad_2135.
Glycerone <=> Glycerone phosphate. ATP + Glycerone <=> ADP + Glycerone phosphate (R01011, EC 2.7.1.29). Catalysed by triose/dihydroxyacetone kinase / FAD-AMP lyase (cyclizing): Krad_4000.
L-Arginine <=> Agmatine. L-Arginine <=> Agmatine + CO2 (R00566, EC 4.1.1.19). Catalysed by arginine decarboxylase: Krad_0160.
Sulfite <=> Hydrogen sulfide. Hydrogen sulfide + 3 NADP+ + 3 H2O <=> Sulfite + 3 NADPH + 3 H+ (R00858, EC 1.8.1.2). Catalysed by sulfite reductase (NADPH) flavoprotein alpha-component: Krad_1331.
2-Oxo-2,3-dihydrofuran-5-acetate <=> 3-Oxoadipate. 2-Oxo-2,3-dihydrofuran-5-acetate + H2O <=> 3-Oxoadipate (R02991, EC 3.1.1.24). Catalysed by 3-oxoadipate enol-lactonase: Krad_2233.
1-Acyl-sn-glycerol 3-phosphate <=> Phosphatidate. Phosphatidate + CoA <=> 1-Acyl-sn-glycerol 3-phosphate + Acyl-CoA (R02241, EC 2.3.1.51). Catalysed by 1-acyl-sn-glycerol-3-phosphate acyltransferase: Krad_1173, Krad_3116, Krad_3235, Krad_4169.
dTDP-4-oxo-6-deoxy-D-glucose <=> dTDP-4-dehydro-beta-L-rhamnose (R06514, EC 5.1.3.13). Catalysed by dTDP-4-dehydrorhamnose 3,5-epimerase: Krad_0571.
2,5-Dioxopentanoate <=> 2-Oxoglutarate. 2,5-Dioxopentanoate + NADP+ + H2O <=> 2-Oxoglutarate + NADPH + H+ (R00264, EC 1.2.1.3). Catalysed by aldehyde dehydrogenase (NAD+): Krad_3928.
(S)-1-Pyrroline-5-carboxylate <=> L-Proline. L-Proline + NAD+ <=> (S)-1-Pyrroline-5-carboxylate + NADH + H+ (R01248, EC 1.5.1.2). Catalysed by pyrroline-5-carboxylate reductase: Krad_0610.
delta-Carotene <=> alpha-Carotene (R06962, EC 5.5.1.19). Catalysed by lycopene beta-cyclase: Krad_0091.
Phthalate <=> cis-4,5-Dihydroxycyclohexa-1(6),2-diene-1,2-dicarboxylate. Phthalate + Oxygen + NADH + H+ <=> cis-4,5-Dihydroxycyclohexa-1(6),2-diene-1,2-dicarboxylate + NAD+ (R03630, EC 1.14.12.7). Catalysed by phthalate 4,5-dioxygenase reductase component: Krad_1220.
Phosphatidate <=> CDP-diacylglycerol. CTP + Phosphatidate <=> Diphosphate + CDP-diacylglycerol (R01799, EC 2.7.7.41). Catalysed by phosphatidate cytidylyltransferase: Krad_1419.
L-Arogenate <=> L-Phenylalanine. L-Arogenate <=> L-Phenylalanine + H2O + CO2 (R00691, EC 4.2.1.51). Catalysed by prephenate dehydratase: Krad_0245.
Betaine aldehyde <=> Betaine. Betaine aldehyde + NAD+ + H2O <=> Betaine + NADH + 2 H+ (R02565, EC 1.2.1.8). Catalysed by betaine-aldehyde dehydrogenase: Krad_0841.
Betaine aldehyde <=> Betaine. Betaine aldehyde + NADP+ + H2O <=> Betaine + NADPH + 2 H+ (R02566, EC 1.2.1.8). Catalysed by betaine-aldehyde dehydrogenase: Krad_0841.
UDP-N-acetyl-alpha-D-glucosamine <=> UDP-N-acetyl-D-mannosamine (R00420, EC 5.1.3.14). Catalysed by UDP-N-acetylglucosamine 2-epimerase (non-hydrolysing): Krad_2936.
UDP-alpha-D-galactose <=> UDP-alpha-D-galactofuranose (R00505, EC 5.4.99.9). Catalysed by UDP-galactopyranose mutase: Krad_3888.
Hexadecanoic acid <=> Palmitoyl-CoA. ATP + Hexadecanoic acid + CoA <=> AMP + Palmitoyl-CoA + Diphosphate (R01280, EC 6.2.1.3). Catalysed by long-chain-fatty-acid---CoA ligase: Krad_3241, Krad_3506.
D-Ribose 5-phosphate <=> 5-Phospho-alpha-D-ribose 1-diphosphate. ATP + D-Ribose 5-phosphate <=> AMP + 5-Phospho-alpha-D-ribose 1-diphosphate (R01049, EC 2.7.6.1). Catalysed by ribose-phosphate pyrophosphokinase: Krad_0165, Krad_1052.
D-Ribose 5-phosphate + D-Glyceraldehyde 3-phosphate + L-Glutamine <=> Pyridoxal phosphate. D-Ribose 5-phosphate + D-Glyceraldehyde 3-phosphate + L-Glutamine <=> Pyridoxal phosphate + L-Glutamate + 3 H2O + Orthophosphate (R10089, EC 4.3.3.6). Catalysed by pyridoxal 5'-phosphate synthase pdxS subunit: Krad_3060; pyridoxal 5'-phosphate synthase pdxT subunit: Krad_3058.
2-Oxoadipate <=> Glutaryl-CoA. 2-Oxoadipate + CoA + NAD+ <=> Glutaryl-CoA + CO2 + NADH + H+ (R01933, EC 1.2.1.-). Catalysed by dihydrolipoyl dehydrogenase: Krad_3278.
3-Dehydroshikimate <=> 3,4-Dihydroxybenzoate. 3-Dehydroshikimate <=> 3,4-Dihydroxybenzoate + H2O (R01627, EC 4.2.1.118). Catalysed by 3-dehydroshikimate dehydratase: Krad_1477.
Malonyl-[acyl-carrier protein] + Hexadecanoyl-[acp] <=> 3-Oxostearoyl-[acp]. Hexadecanoyl-[acp] + Malonyl-[acyl-carrier protein] <=> 3-Oxostearoyl-[acp] + Acyl-carrier protein + CO2 (R07762, EC 2.3.1.179). Catalysed by 3-oxoacyl-[acyl-carrier-protein] synthase II: Krad_3346.
3-Oxostearoyl-[acp] <=> (3R)-3-Hydroxyoctadecanoyl-[acyl-carrier protein]. 3-Oxostearoyl-[acp] + NADPH + H+ <=> (3R)-3-Hydroxyoctadecanoyl-[acyl-carrier protein] + NADP+ (R07763, EC 1.1.1.100). Catalysed by 3-oxoacyl-[acyl-carrier protein] reductase: Krad_2506, Krad_2904, Krad_2908, Krad_4027, Krad_4254.
Octanoic acid <=> [Lipoyl-carrier protein E2]-N6-octanoyl-L-lysine. ATP + Octanoic acid + Lipoyl-carrier protein E2 <=> [Lipoyl-carrier protein E2]-N6-octanoyl-L-lysine + AMP + Diphosphate (R12429, EC 6.3.1.20). Catalysed by lipoate---protein ligase: Krad_4031.
Retinol <=> Retinal. Retinol + NAD+ <=> Retinal + NADH + H+ (R02124, EC 1.1.1.1). Catalysed by S-(hydroxymethyl)glutathione dehydrogenase / alcohol dehydrogenase: Krad_1793, Krad_2224; alcohol dehydrogenase, propanol-preferring: Krad_2470, Krad_4297.
CoA <=> Acyl-carrier protein. CoA + Apo-[acyl-carrier protein] <=> Adenosine 3',5'-bisphosphate + Acyl-carrier protein (R01625, EC 2.7.8.7). Catalysed by holo-[acyl-carrier protein] synthase: Krad_0725.
Acetoacetyl-CoA <=> Acetoacetate. Succinyl-CoA + Acetoacetate <=> Succinate + Acetoacetyl-CoA (R00410, EC 2.8.3.5). Catalysed by 3-oxoacid CoA-transferase subunit B: Krad_2883.
Acetoacetyl-CoA <=> (S)-3-Hydroxybutanoyl-CoA. (S)-3-Hydroxybutanoyl-CoA + NADP+ <=> Acetoacetyl-CoA + NADPH + H+ (R01976, EC 1.1.1.157). Catalysed by 3-hydroxybutyryl-CoA dehydrogenase: Krad_1916.
3-Oxopropanoate <=> beta-Alanine. beta-Alanine + 2-Oxoglutarate <=> 3-Oxopropanoate + L-Glutamate (R00908, EC 2.6.1.19). Catalysed by 4-aminobutyrate aminotransferase / (S)-3-amino-2-methylpropionate transaminase / 5-aminovalerate transaminase: Krad_1424.
Propanoyl-CoA <=> Propanoyl phosphate. Propanoyl-CoA + Orthophosphate <=> Propanoyl phosphate + CoA (R00921, EC 2.3.1.8). Catalysed by phosphate acetyltransferase: Krad_0857.
Propanoyl-CoA <=> 2-Methylacetoacetyl-CoA. Propanoyl-CoA + Acetyl-CoA <=> CoA + 2-Methylacetoacetyl-CoA (R00927, EC 2.3.1.16). Catalysed by acetyl-CoA acyltransferase: Krad_3502.
Propanoyl-CoA <=> Enzyme N6-(S-propyldihydrolipoyl)lysine. Propanoyl-CoA + Enzyme N6-(dihydrolipoyl)lysine <=> CoA + Enzyme N6-(S-propyldihydrolipoyl)lysine (R10998, EC 2.3.1.168). Catalysed by 2-oxoisovalerate dehydrogenase E2 component (dihydrolipoyl transacylase): Krad_4286.
2,5-Dichloro-4-oxohex-2-enedioate <=> 2,5-Dichloro-carboxymethylenebut-2-en-4-olide. 2,5-Dichloro-carboxymethylenebut-2-en-4-olide + H2O <=> 2,5-Dichloro-4-oxohex-2-enedioate (R06835, EC 3.1.1.45). Catalysed by carboxymethylenebutenolidase: Krad_3055.
L-Glutamate <=> L-Glutamine. L-Glutamine + H2O <=> L-Glutamate + Ammonia (R00256, EC 3.5.1.2, 6.3.5.5). Catalysed by carbamoyl-phosphate synthase large subunit: Krad_3001; carbamoyl-phosphate synthase small subunit: Krad_3002; phosphoribosylformylglycinamidine synthase subunit PurQ / glutaminase: Krad_4069.
L-Glutamate <=> D-Glutamate (R00260, EC 5.1.1.3). Catalysed by glutamate racemase: Krad_3764.
2-Oxoglutarate <=> L-Glutamate. 2 L-Glutamate + NADP+ <=> L-Glutamine + 2-Oxoglutarate + NADPH + H+ (R00114, EC 1.4.1.13). Catalysed by glutamate synthase (NADPH) large chain: Krad_2961; glutamate synthase (NADPH) small chain: Krad_2960.
L-Glutamate <=> (S)-1-Pyrroline-5-carboxylate. (S)-1-Pyrroline-5-carboxylate + NAD+ + 2 H2O <=> L-Glutamate + NADH + H+ (R00707, EC 1.2.1.88). Catalysed by 1-pyrroline-5-carboxylate dehydrogenase: Krad_4482.
2-Oxoglutarate <=> L-Glutamate. L-Glutamate + NAD+ + H2O <=> 2-Oxoglutarate + Ammonia + NADH + H+ (R00243, EC 1.4.1.2). Catalysed by glutamate dehydrogenase: Krad_3797.
(4R)-4-Hydroxy-2-oxoglutarate <=> L-erythro-4-Hydroxyglutamate. L-erythro-4-Hydroxyglutamate + 2-Oxoglutarate <=> (4R)-4-Hydroxy-2-oxoglutarate + L-Glutamate (R05052, EC 2.6.1.1). Catalysed by aspartate aminotransferase: Krad_0673.
L-erythro-4-Hydroxyglutamate <=> L-1-Pyrroline-3-hydroxy-5-carboxylate. L-1-Pyrroline-3-hydroxy-5-carboxylate + NAD+ + 2 H2O <=> L-erythro-4-Hydroxyglutamate + NADH + H+ (R04444, EC 1.2.1.88). Catalysed by 1-pyrroline-5-carboxylate dehydrogenase: Krad_4482.
L-erythro-4-Hydroxyglutamate <=> L-1-Pyrroline-3-hydroxy-5-carboxylate. L-1-Pyrroline-3-hydroxy-5-carboxylate + NADP+ + 2 H2O <=> L-erythro-4-Hydroxyglutamate + NADPH + H+ (R04445, EC 1.2.1.88). Catalysed by 1-pyrroline-5-carboxylate dehydrogenase: Krad_4482.
L-erythro-4-Hydroxyglutamate <=> L-4-Hydroxyglutamate semialdehyde. L-erythro-4-Hydroxyglutamate + NADH + H+ <=> L-4-Hydroxyglutamate semialdehyde + NAD+ + H2O (R05051, EC 1.2.1.88). Catalysed by 1-pyrroline-5-carboxylate dehydrogenase: Krad_4482.
Glyoxylate <=> Glycolate. Glycolate + Acceptor <=> Glyoxylate + Reduced acceptor (R00476, EC 1.1.99.14). Catalysed by glycolate dehydrogenase FAD-linked subunit: Krad_0766.
Pyridoxine <=> Pyridoxine phosphate. ATP + Pyridoxine <=> ADP + Pyridoxine phosphate (R01909, EC 2.7.1.35). Catalysed by pyridoxine kinase: Krad_4075.
Hydroxypyruvate <=> 2-Hydroxy-3-oxopropanoate (R01394, EC 5.3.1.22). Catalysed by hydroxypyruvate isomerase: Krad_2140, Krad_4157.
Glycine <=> L-Threonine. L-Threonine <=> Glycine + Acetaldehyde (R00751, EC 4.1.2.48). Catalysed by threonine aldolase: Krad_1277.
L-Aspartate <=> D-Aspartate (R00491, EC 5.1.1.13). Catalysed by aspartate racemase: Krad_4072.
Pyruvate <=> (S)-Lactate. (S)-Lactate + 2 Ferricytochrome c <=> Pyruvate + 2 Ferrocytochrome c + 2 H+ (R00196, EC 1.1.2.3). Catalysed by L-lactate dehydrogenase (cytochrome): Krad_1384.
Acetate <=> Acetyl adenylate. ATP + Acetate <=> Diphosphate + Acetyl adenylate (R00316, EC 6.2.1.1). Catalysed by acetyl-CoA synthetase: Krad_0415, Krad_3488.
Acetyl adenylate <=> Acetyl-CoA. Acetyl adenylate + CoA <=> AMP + Acetyl-CoA (R00236, EC 6.2.1.1). Catalysed by acetyl-CoA synthetase: Krad_0415, Krad_3488.
Acetaldehyde <=> Acetate. Acetaldehyde + NAD+ + H2O <=> Acetate + NADH + H+ (R00710, EC 1.2.1.3). Catalysed by aldehyde dehydrogenase (NAD+): Krad_3928.
Acetaldehyde <=> Acetate. Acetaldehyde + NADP+ + H2O <=> Acetate + NADPH + H+ (R00711, EC 1.2.1.-). Catalysed by aldehyde dehydrogenase: Krad_3272.
Pyruvate <=> Acetyl-CoA. Pyruvate + CoA + NAD+ <=> Acetyl-CoA + CO2 + NADH + H+ (R00209, EC 1.2.1.104). Catalysed by pyruvate dehydrogenase E1 component: Krad_3340; dihydrolipoyl dehydrogenase: Krad_3278; pyruvate dehydrogenase E2 component (dihydrolipoyllysine-residue acetyltransferase): Krad_3279.
Pyruvate <=> L-Cysteine. L-Cysteine + H2O <=> Hydrogen sulfide + Pyruvate + Ammonia (R00782, EC 4.4.1.28). Catalysed by L-cysteine desulfidase: Krad_3301.
L-Cysteate <=> 3-Sulfopyruvate. L-Cysteate + 2-Oxoglutarate <=> 3-Sulfopyruvate + L-Glutamate (R02433, EC 2.6.1.1). Catalysed by aspartate aminotransferase: Krad_0673.
L-Cysteate <=> Pyruvate. L-Cysteate + H2O <=> Pyruvate + HSO3- + Ammonia (R07634, EC 4.4.1.25). Catalysed by L-cysteate sulfo-lyase: Krad_0767.
D-Alanine <=> D-Alanyl-D-alanine. ATP + 2 D-Alanine <=> ADP + Orthophosphate + D-Alanyl-D-alanine (R01150, EC 6.3.2.4). Catalysed by D-alanine-D-alanine ligase: Krad_1363.
Pyruvate <=> Mercaptopyruvate. Mercaptopyruvate + Thioredoxin <=> Hydrogen sulfide + Pyruvate + Thioredoxin disulfide (R03105, EC 2.8.1.2). Catalysed by thiosulfate/3-mercaptopyruvate sulfurtransferase: Krad_1860, Krad_3079.
3-Sulfinylpyruvate <=> 3-Sulfino-L-alanine. 3-Sulfino-L-alanine + 2-Oxoglutarate <=> 3-Sulfinylpyruvate + L-Glutamate (R02619, EC 2.6.1.1). Catalysed by aspartate aminotransferase: Krad_0673.
L-Cysteine + [Enzyme]-cysteine <=> [Enzyme]-S-sulfanylcysteine. [Enzyme]-cysteine + L-Cysteine <=> [Enzyme]-S-sulfanylcysteine + L-Alanine (R07460, EC 2.8.1.7). Catalysed by cysteine desulfurase: Krad_1307, Krad_3560.
Mercaptopyruvate <=> L-Cysteine. L-Cysteine + 2-Oxoglutarate <=> Mercaptopyruvate + Glutamate (R00896, EC 2.6.1.1). Catalysed by aspartate aminotransferase: Krad_0673.
Phosphoenolpyruvate <=> Pyruvate. Nucleoside triphosphate + Pyruvate <=> NDP + Phosphoenolpyruvate (R02320, EC 2.7.1.40). Catalysed by pyruvate kinase: Krad_2959.
Phosphoenolpyruvate <=> Enolpyruvoyl-2-diphospho-5'-guanosine. Phosphoenolpyruvate + GTP <=> Enolpyruvoyl-2-diphospho-5'-guanosine + Diphosphate (R12646, EC 2.7.7.105). Catalysed by 2-phospho-L-lactate/phosphoenolpyruvate guanylyltransferase: Krad_3631.
Enolpyruvoyl-2-diphospho-5'-guanosine <=> Dehydro coenzyme F420-0. Enolpyruvoyl-2-diphospho-5'-guanosine + 7,8-Didemethyl-8-hydroxy-5-deazariboflavin <=> GMP + Dehydro coenzyme F420-0 (R12648, EC 2.7.8.28). Catalysed by LPPG:FO 2-phospho-L-lactate transferase: Krad_3851.
Oxaloacetate <=> L-Aspartate. L-Aspartate + H2O + Oxygen <=> Oxaloacetate + Ammonia + Hydrogen peroxide (R00357, EC 1.4.3.16). Catalysed by L-aspartate oxidase: Krad_3558.
2-Oxoglutarate <=> Succinyl-CoA. 2-Oxoglutarate + CoA + NAD+ <=> Succinyl-CoA + CO2 + NADH + H+ (R08549, EC 1.2.1.105). Catalysed by dihydrolipoyl dehydrogenase: Krad_3278; multifunctional 2-oxoglutarate metabolism enzyme: Krad_1228.
D-Glutamate <=> D-Glutamine. D-Glutamine + H2O <=> D-Glutamate + Ammonia (R01579, EC 3.5.1.2). Catalysed by phosphoribosylformylglycinamidine synthase subunit PurQ / glutaminase: Krad_4069.
(S)-Methylmalonate semialdehyde <=> Propanoyl-CoA. (S)-Methylmalonate semialdehyde + CoA + NAD+ <=> Propanoyl-CoA + CO2 + NADH + H+ (R00935, EC 1.2.1.27). Catalysed by malonate-semialdehyde dehydrogenase (acetylating) / methylmalonate-semialdehyde dehydrogenase: Krad_1095.
(S)-Methylmalonate semialdehyde <=> Methylmalonate. (S)-Methylmalonate semialdehyde + NAD+ + H2O <=> Methylmalonate + NADH + H+ (R03869, EC 1.2.1.3). Catalysed by aldehyde dehydrogenase (NAD+): Krad_3928.
(S)-Methylmalonate semialdehyde <=> L-3-Aminoisobutanoate. L-3-Aminoisobutanoate + 2-Oxoglutarate <=> (S)-Methylmalonate semialdehyde + L-Glutamate (R04188, EC 2.6.1.22). Catalysed by 4-aminobutyrate aminotransferase / (S)-3-amino-2-methylpropionate transaminase / 5-aminovalerate transaminase: Krad_1424.
2-Methylpropanoyl-CoA <=> [Dihydrolipoyllysine-residue (2-methylpropanoyl)transferase] S-(2-methylpropanoyl)dihydrolipoyllysine. 2-Methylpropanoyl-CoA + Enzyme N6-(dihydrolipoyl)lysine <=> CoA + [Dihydrolipoyllysine-residue (2-methylpropanoyl)transferase] S-(2-methylpropanoyl)dihydrolipoyllysine (R02662, EC 2.3.1.168). Catalysed by 2-oxoisovalerate dehydrogenase E2 component (dihydrolipoyl transacylase): Krad_4286.
2-Phenylacetamide <=> Phenylacetic acid. 2-Phenylacetamide + H2O <=> Phenylacetic acid + Ammonia (R02540, EC 3.5.1.4). Catalysed by amidase: Krad_2081, Krad_4089, Krad_4413.
(S)-4-Hydroxymandelate <=> 4-Hydroxyphenylglyoxylate. (S)-4-Hydroxymandelate + Oxygen <=> 4-Hydroxyphenylglyoxylate + Hydrogen peroxide (R06633, EC 1.1.3.46). Catalysed by 4-hydroxymandelate oxidase: Krad_2981.
Mandelonitrile <=> Prunasin. Prunasin + H2O <=> Mandelonitrile + D-Glucose (R02558, EC 3.2.1.21). Catalysed by beta-glucosidase: Krad_0408, Krad_2530, Krad_2741, Krad_3436; beta-glucosidase: Krad_2526, Krad_3961.
Prunasin <=> Amygdalin. Prunasin + D-Glucose <=> Amygdalin + H2O (R02985, EC 3.2.1.21). Catalysed by beta-glucosidase: Krad_0408, Krad_2530, Krad_2741, Krad_3436; beta-glucosidase: Krad_2526, Krad_3961.
Isoquercitrin <=> Rutin. Rutin + H2O <=> Isoquercitrin + beta-L-Rhamnose (R13063, EC 3.2.1.40). Catalysed by alpha-L-rhamnosidase: Krad_0118, Krad_0119, Krad_2533.
Quercetin <=> Isoquercitrin. Isoquercitrin + H2O <=> Quercetin + beta-D-Glucose (R13065, EC 3.2.1.21). Catalysed by beta-glucosidase: Krad_0408, Krad_2530, Krad_2741, Krad_3436; beta-glucosidase: Krad_2526, Krad_3961.
Itaconate <=> Itaconyl-CoA. ATP + Itaconate + CoA <=> ADP + Orthophosphate + Itaconyl-CoA (R02404, EC 6.2.1.5). Catalysed by succinyl-CoA synthetase alpha subunit: Krad_3998; succinyl-CoA synthetase beta subunit: Krad_3999.
2-Deoxy-5-keto-D-gluconic acid 6-phosphate <=> 2-Deoxy-5-keto-D-gluconic acid. 2-Deoxy-5-keto-D-gluconic acid + ATP <=> 2-Deoxy-5-keto-D-gluconic acid 6-phosphate + ADP (R05661, EC 2.7.1.92). Catalysed by 5-dehydro-2-deoxygluconokinase: Krad_4059.
D-Fructose 6-phosphate <=> D-Fructose 1,6-bisphosphate. Diphosphate + D-Fructose 6-phosphate <=> Orthophosphate + D-Fructose 1,6-bisphosphate (R00764, EC 2.7.1.90). Catalysed by ATP-dependent phosphofructokinase / diphosphate-dependent phosphofructokinase: Krad_3234.
GTP <=> Guanosine 3'-diphosphate 5'-triphosphate. ATP + GTP <=> AMP + Guanosine 3'-diphosphate 5'-triphosphate (R00429, EC 2.7.6.5). Catalysed by GTP diphosphokinase / guanosine-3',5'-bis(diphosphate) 3'-diphosphatase: Krad_3048.
Guanosine 3'-diphosphate 5'-triphosphate <=> Guanosine 3',5'-bis(diphosphate). Guanosine 3'-diphosphate 5'-triphosphate + H2O <=> Guanosine 3',5'-bis(diphosphate) + Orthophosphate (R03409, EC 3.6.1.11, 3.6.1.40). Catalysed by exopolyphosphatase / guanosine-5'-triphosphate,3'-diphosphate pyrophosphatase: Krad_0609, Krad_1076.
Guanosine 3',5'-bis(diphosphate) <=> GDP. Guanosine 3',5'-bis(diphosphate) + H2O <=> GDP + Diphosphate (R00336, EC 3.1.7.2). Catalysed by GTP diphosphokinase / guanosine-3',5'-bis(diphosphate) 3'-diphosphatase: Krad_3048.
GDP <=> GTP. GTP + Pyruvate <=> GDP + Phosphoenolpyruvate (R00430, EC 2.7.1.40). Catalysed by pyruvate kinase: Krad_2959.
Guanine <=> GMP. GMP + Diphosphate <=> Guanine + 5-Phospho-alpha-D-ribose 1-diphosphate (R01229, EC 2.4.2.8). Catalysed by hypoxanthine phosphoribosyltransferase: Krad_0530.
Xanthine <=> Xanthosine 5'-phosphate. Xanthosine 5'-phosphate + Diphosphate <=> Xanthine + 5-Phospho-alpha-D-ribose 1-diphosphate (R02142, EC 2.4.2.8). Catalysed by hypoxanthine phosphoribosyltransferase: Krad_0530.
Xanthosine 5'-phosphate <=> Xanthosine. Xanthosine 5'-phosphate + H2O <=> Xanthosine + Orthophosphate (R02719, EC 3.1.3.5). Catalysed by 5'-nucleotidase: Krad_4541; 5'-nucleotidase: Krad_4163; 5'-nucleotidase / UDP-sugar diphosphatase: Krad_2776.
Xanthosine <=> Xanthine. Xanthosine + Orthophosphate <=> Xanthine + alpha-D-Ribose 1-phosphate (R02297, EC 2.4.2.1). Catalysed by purine-nucleoside phosphorylase: Krad_3920.
dGTP <=> dGMP. dGTP + H2O <=> dGMP + Diphosphate (R01855, EC 3.6.1.-). Catalysed by XTP/dITP diphosphohydrolase: Krad_3762.
dGTP <=> Deoxyguanosine. dGTP + H2O <=> Deoxyguanosine + Triphosphate (R01856, EC 3.1.5.1). Catalysed by dGTPase: Krad_3364.
Deoxyguanosine <=> dGMP. dGMP + H2O <=> Deoxyguanosine + Orthophosphate (R01968, EC 3.1.3.5). Catalysed by 5'-nucleotidase: Krad_4541; 5'-nucleotidase: Krad_4163; 5'-nucleotidase / UDP-sugar diphosphatase: Krad_2776.
Deoxyguanosine <=> Guanine. Deoxyguanosine + Orthophosphate <=> Guanine + 2-Deoxy-D-ribose 1-phosphate (R01969, EC 2.4.2.1). Catalysed by purine-nucleoside phosphorylase: Krad_3920.
Dihydrofolate <=> Folate. Dihydrofolate + NAD+ <=> Folate + NADH + H+ (R02235, EC 1.5.1.3). Catalysed by dihydrofolate reductase: Krad_4438.
Folate <=> Tetrahydrofolate. Tetrahydrofolate + 2 NAD+ <=> Folate + 2 NADH + 2 H+ (R00937, EC 1.5.1.3). Catalysed by dihydrofolate reductase: Krad_4438.
Tetrahydrofolate <=> 10-Formyltetrahydrofolate. 10-Formyltetrahydrofolate + H2O <=> Formate + Tetrahydrofolate (R00944, EC 3.5.1.10). Catalysed by formyltetrahydrofolate deformylase: Krad_3983.
Folinic acid <=> 5,10-Methenyltetrahydrofolate. ATP + Folinic acid + H+ <=> ADP + Orthophosphate + 5,10-Methenyltetrahydrofolate (R02301, EC 6.3.3.2). Catalysed by 5-formyltetrahydrofolate cyclo-ligase: Krad_3690.
Tetrahydrofolate <=> 10-Formyltetrahydrofolate. L-Methionyl-tRNA + 10-Formyltetrahydrofolate <=> Tetrahydrofolate + N-Formylmethionyl-tRNA (R03940, EC 2.1.2.9). Catalysed by methionyl-tRNA formyltransferase: Krad_2984.
Tetrahydrofolate <=> 5,10-Methenyltetrahydrofolate. 5'-Phosphoribosylglycinamide + 5,10-Methenyltetrahydrofolate + H2O <=> 5'-Phosphoribosyl-N-formylglycinamide + Tetrahydrofolate (R04326, EC 2.1.2.2). Catalysed by phosphoribosylglycinamide formyltransferase 1: Krad_3996.
Folate <=> Tetrahydrofolate. Tetrahydrofolate + 2 NADP+ <=> Folate + 2 NADPH + 2 H+ (R00940, EC 1.5.1.3). Catalysed by dihydrofolate reductase: Krad_4438.
Dihydrofolate <=> Folate. Dihydrofolate + NADP+ <=> Folate + NADPH + H+ (R02236, EC 1.5.1.3). Catalysed by dihydrofolate reductase: Krad_4438.
L-Methionine <=> Methanethiol. O-Acetyl-L-homoserine + Methanethiol <=> L-Methionine + Acetate (R00651, EC 2.5.1.49). Catalysed by O-acetylhomoserine (thiol)-lyase: Krad_0513, Krad_1344, Krad_3362.
Thiosulfate <=> Sulfite. Thiosulfate + Cyanide ion <=> Sulfite + Thiocyanate (R01931, EC 2.8.1.1). Catalysed by thiosulfate/3-mercaptopyruvate sulfurtransferase: Krad_1860, Krad_3079.
Adenylyl sulfate <=> P1,P4-Bis(5'-adenosyl)tetraphosphate. Adenylyl sulfate + ATP <=> Sulfate + P1,P4-Bis(5'-adenosyl)tetraphosphate (R01618, EC 2.7.7.53). Catalysed by ATP adenylyltransferase: Krad_3065.
Adenosine <=> Adenine. Adenosine + Orthophosphate <=> Adenine + alpha-D-Ribose 1-phosphate (R01561, EC 2.4.2.1). Catalysed by purine-nucleoside phosphorylase: Krad_3920; purine-nucleoside/S-methyl-5'-thioadenosine phosphorylase / adenosine deaminase: Krad_3195.
AMP <=> Adenine. AMP + Diphosphate <=> Adenine + 5-Phospho-alpha-D-ribose 1-diphosphate (R00190, EC 2.4.2.7). Catalysed by adenine phosphoribosyltransferase: Krad_3049.
P1,P4-Bis(5'-adenosyl)tetraphosphate <=> ADP. ADP + ATP <=> Orthophosphate + P1,P4-Bis(5'-adenosyl)tetraphosphate (R00126, EC 2.7.7.53). Catalysed by ATP adenylyltransferase: Krad_3065.
3',5'-Cyclic AMP <=> AMP. 3',5'-Cyclic AMP + H2O <=> AMP (R00191, EC 3.1.4.53). Catalysed by 3',5'-cyclic-AMP phosphodiesterase: Krad_0071.
dATP <=> dADP. dATP + Pyruvate <=> dADP + Phosphoenolpyruvate (R01138, EC 2.7.1.40). Catalysed by pyruvate kinase: Krad_2959.
dADP <=> dAMP. ATP + dAMP <=> ADP + dADP (R01547, EC 2.7.4.3). Catalysed by adenylate kinase: Krad_0709.
dAMP <=> Deoxyadenosine. dAMP + H2O <=> Deoxyadenosine + Orthophosphate (R02088, EC 3.1.3.5). Catalysed by 5'-nucleotidase: Krad_4541; 5'-nucleotidase: Krad_4163; 5'-nucleotidase / UDP-sugar diphosphatase: Krad_2776.
Deoxyadenosine <=> Deoxyinosine. Deoxyadenosine + H2O <=> Deoxyinosine + Ammonia (R02556, EC 3.5.4.4). Catalysed by adenosine deaminase: Krad_0670, Krad_1299, Krad_3935.
Deoxyadenosine <=> Adenine. Deoxyadenosine + Orthophosphate <=> Adenine + 2-Deoxy-D-ribose 1-phosphate (R02557, EC 2.4.2.1). Catalysed by purine-nucleoside phosphorylase: Krad_3920.
Dimethyl sulfone <=> Methanesulfonic acid. Dimethyl sulfone + 2 Reduced FMN + 2 Oxygen <=> Methanesulfonic acid + Formaldehyde + 2 FMN + 2 H2O (R10203, EC 1.14.14.35). Catalysed by dimethylsulfone monooxygenase: Krad_3993.
Methanesulfonic acid <=> Sulfite. Methanesulfonic acid + Reduced FMN + Oxygen <=> FMN + Sulfite + H2O + Formaldehyde (R10206, EC 1.14.14.34, 1.14.14.5). Catalysed by FMN reductase: Krad_1937.
1-(5'-Phosphoribosyl)-5-amino-4-imidazolecarboxamide <=> 5-Amino-4-imidazolecarboxyamide. 1-(5'-Phosphoribosyl)-5-amino-4-imidazolecarboxamide + Diphosphate <=> 5-Amino-4-imidazolecarboxyamide + 5-Phospho-alpha-D-ribose 1-diphosphate (R04378, EC 2.4.2.7). Catalysed by adenine phosphoribosyltransferase: Krad_3049.
Hypoxanthine <=> Adenine. Adenine + H2O <=> Hypoxanthine + Ammonia (R01244, EC 3.5.4.2). Catalysed by adenine deaminase: Krad_4351.
Hypoxanthine <=> Deoxyinosine. Deoxyinosine + Orthophosphate <=> Hypoxanthine + 2-Deoxy-D-ribose 1-phosphate (R02748, EC 2.4.2.1). Catalysed by purine-nucleoside phosphorylase: Krad_3920.
IMP <=> Hypoxanthine. IMP + Diphosphate <=> Hypoxanthine + 5-Phospho-alpha-D-ribose 1-diphosphate (R01132, EC 2.4.2.8). Catalysed by hypoxanthine phosphoribosyltransferase: Krad_0530.
IMP <=> GMP. IMP + Ammonia + NADP+ <=> GMP + NADPH + H+ (R01134, EC 1.7.1.7). Catalysed by GMP reductase: Krad_1231.
Dimethylallyl diphosphate <=> tRNA containing 6-isopentenyladenosine. Dimethylallyl diphosphate + tRNA adenine <=> Diphosphate + tRNA containing 6-isopentenyladenosine (R01122, EC 2.5.1.75). Catalysed by tRNA dimethylallyltransferase: Krad_1500.
3-Methyl-2-oxobutanoic acid <=> L-Valine. L-Valine + Pyruvate <=> 3-Methyl-2-oxobutanoic acid + L-Alanine (R01215, EC 2.6.1.66). Catalysed by alanine-synthesizing transaminase: Krad_3601.
3-Methyl-2-oxobutanoic acid <=> [Dihydrolipoyllysine-residue (2-methylpropanoyl)transferase] S-(2-methylpropanoyl)dihydrolipoyllysine. 3-Methyl-2-oxobutanoic acid + Enzyme N6-(lipoyl)lysine <=> [Dihydrolipoyllysine-residue (2-methylpropanoyl)transferase] S-(2-methylpropanoyl)dihydrolipoyllysine + CO2 (R01701, EC 1.2.4.4). Catalysed by 2-oxoisovalerate dehydrogenase E1 component subunit alpha: Krad_4288; 2-oxoisovalerate dehydrogenase E1 component subunit beta: Krad_4287.
2-Oxobutanoate <=> 2-(alpha-Hydroxypropyl)thiamine diphosphate. 2-Oxobutanoate + Thiamin diphosphate <=> 2-(alpha-Hydroxypropyl)thiamine diphosphate + CO2 (R10996, EC 1.2.4.4). Catalysed by 2-oxoisovalerate dehydrogenase E1 component subunit alpha: Krad_4288; 2-oxoisovalerate dehydrogenase E1 component subunit beta: Krad_4287.
2-(alpha-Hydroxypropyl)thiamine diphosphate <=> Enzyme N6-(S-propyldihydrolipoyl)lysine. 2-(alpha-Hydroxypropyl)thiamine diphosphate + Enzyme N6-(lipoyl)lysine <=> Enzyme N6-(S-propyldihydrolipoyl)lysine + Thiamin diphosphate (R10997, EC 1.2.4.4). Catalysed by 2-oxoisovalerate dehydrogenase E1 component subunit alpha: Krad_4288; 2-oxoisovalerate dehydrogenase E1 component subunit beta: Krad_4287.
(S)-3-Methyl-2-oxopentanoic acid <=> [Dihydrolipoyllysine-residue (2-methylpropanoyl)transferase] S-(2-methylbutanoyl)dihydrolipoyllysine. (S)-3-Methyl-2-oxopentanoic acid + Enzyme N6-(lipoyl)lysine <=> [Dihydrolipoyllysine-residue (2-methylpropanoyl)transferase] S-(2-methylbutanoyl)dihydrolipoyllysine + CO2 (R04225, EC 1.2.4.4). Catalysed by 2-oxoisovalerate dehydrogenase E1 component subunit alpha: Krad_4288; 2-oxoisovalerate dehydrogenase E1 component subunit beta: Krad_4287.
(S)-2-Methylbutanoyl-CoA <=> [Dihydrolipoyllysine-residue (2-methylpropanoyl)transferase] S-(2-methylbutanoyl)dihydrolipoyllysine. (S)-2-Methylbutanoyl-CoA + Enzyme N6-(dihydrolipoyl)lysine <=> CoA + [Dihydrolipoyllysine-residue (2-methylpropanoyl)transferase] S-(2-methylbutanoyl)dihydrolipoyllysine (R03174, EC 2.3.1.168). Catalysed by 2-oxoisovalerate dehydrogenase E2 component (dihydrolipoyl transacylase): Krad_4286.
D-Fructose <=> D-Fructose 6-phosphate. ATP + D-Fructose <=> ADP + D-Fructose 6-phosphate (R00760, EC 2.7.1.4). Catalysed by fructokinase: Krad_1118.
D-Fructose 1-phosphate <=> Glycerone phosphate. D-Fructose 1-phosphate <=> Glycerone phosphate + D-Glyceraldehyde (R02568, EC 4.1.2.13). Catalysed by fructose-bisphosphate aldolase, class II: Krad_2157, Krad_4124.
D-Fructose 1-phosphate <=> D-Fructose 1,6-bisphosphate. ATP + D-Fructose 1-phosphate <=> ADP + D-Fructose 1,6-bisphosphate (R13203, EC 2.7.1.56). Catalysed by 1-phosphofructokinase: Krad_1536.
alpha-D-Glucose <=> beta-D-Glucose (R01602, EC 5.1.3.3). Catalysed by aldose 1-epimerase: Krad_0282, Krad_0621, Krad_3640.
beta-D-Glucose <=> beta-D-Glucose 6-phosphate. ATP + beta-D-Glucose <=> ADP + beta-D-Glucose 6-phosphate (R01600, EC 2.7.1.2). Catalysed by glucokinase: Krad_0112, Krad_1071, Krad_2160, Krad_3238, Krad_3239, Krad_3734.
beta-D-Glucose <=> beta-D-Glucose 6-phosphate. Polyphosphate + beta-D-Glucose <=> Polyphosphate + beta-D-Glucose 6-phosphate (R02187, EC 2.7.1.63). Catalysed by polyphosphate glucokinase: Krad_3319.
CTP <=> CMP. CTP + H2O <=> CMP + Diphosphate (R00515, EC 3.6.1.-). Catalysed by nucleoside triphosphate pyrophosphatase: Krad_3911.
CMP <=> Cytidine. CMP + H2O <=> Cytidine + Orthophosphate (R00511, EC 3.1.3.5). Catalysed by 5'-nucleotidase: Krad_4541; 5'-nucleotidase: Krad_4163; 5'-nucleotidase / UDP-sugar diphosphatase: Krad_2776.
Cytidine <=> Uridine. Cytidine + H2O <=> Uridine + Ammonia (R01878, EC 3.5.4.5). Catalysed by cytidine deaminase: Krad_3945.
Uracil <=> Cytosine. Cytosine + H2O <=> Uracil + Ammonia (R00974, EC 3.5.4.1). Catalysed by cytosine/creatinine deaminase: Krad_2066.
CMP <=> Cytidine. ATP + Cytidine <=> ADP + CMP (R00513, EC 2.7.1.48). Catalysed by uridine kinase: Krad_2644.
CMP <=> Cytidine. UTP + Cytidine <=> UDP + CMP (R00516). Catalysed by uridine kinase: Krad_2644.
CMP <=> Cytidine. GTP + Cytidine <=> GDP + CMP (R00517, EC 2.7.1.48). Catalysed by uridine kinase: Krad_2644.
CMP <=> Cytidine. dATP + Cytidine <=> dADP + CMP (R01548). Catalysed by uridine kinase: Krad_2644.
CMP <=> Cytidine. dGTP + Cytidine <=> dGDP + CMP (R02091). Catalysed by uridine kinase: Krad_2644.
CMP <=> Cytidine. dCTP + Cytidine <=> dCDP + CMP (R02371). Catalysed by uridine kinase: Krad_2644.
CMP <=> Cytidine. dUTP + Cytidine <=> dUDP + CMP (R02372). Catalysed by uridine kinase: Krad_2644.
CDP <=> CMP. ATP + CMP <=> ADP + CDP (R00512, EC 2.7.4.25). Catalysed by CMP/dCMP kinase: Krad_3117.
dCTP <=> dUTP. dCTP + H2O <=> dUTP + Ammonia (R02325, EC 3.5.4.13). Catalysed by dCTP deaminase: Krad_4243.
dUDP <=> dUMP. ATP + dUMP <=> ADP + dUDP (R02098, EC 2.7.4.9). Catalysed by dTMP kinase: Krad_0489.
L-Serine <=> Dehydroalanine. L-Serine <=> Dehydroalanine + H2O (R00590, EC 4.3.1.17). Catalysed by L-serine dehydratase: Krad_4045.
